Cardiolipin Biosynthesis CL(i-12:0/i-15:0/i-21:0/i-24:0) (SMP0052318, PW053226)

Organism: Homo sapiens
Category: Disease

Description:
Cardiolipin (CL) is an important component of the inner mitochondrial membrane where it constitutes about 20% of the total lipid composition. It is essential for the optimal function of numerous enzymes that are involved in mitochondrial energy metabolism. (Wikipedia) Cardiolipin biosynthesis occurs mainly in the mitochondria, but there also exists an alternative synthesis route for CDP-diacylglycerol that takes place in the endoplasmic reticulum. This second route may supplement this pathway. All membrane-localized enzymes are coloured dark green in the image. First, dihydroxyacetone phosphate (or glycerone phosphate) from glycolysis is used by the cytosolic enzyme glycerol-3-phosphate dehydrogenase [NAD(+)] to synthesize sn-glycerol 3-phosphate. Second, the mitochondrial outer membrane enzyme glycerol-3-phosphate acyltransferase esterifies an acyl-group to the sn-1 position of sn-glycerol 3-phosphate to form 1-acyl-sn-glycerol 3-phosphate (lysophosphatidic acid or LPA). Third, the enzyme 1-acyl-sn-glycerol-3-phosphate acyltransferase converts LPA into phosphatidic acid (PA or 1,2-diacyl-sn-glycerol 3-phosphate) by esterifying an acyl-group to the sn-2 position of the glycerol backbone. PA is then transferred to the inner mitochondrial membrane to continue cardiolipin synthesis. Fourth, magnesium-dependent phosphatidate cytidylyltransferase catalyzes the conversion of PA into CDP-diacylglycerol. Fifth, CDP-diacylglycerol--glycerol-3-phosphate 3-phosphatidyltransferase synthesizes phosphatidylglycerophosphate (PGP). Sixth, phosphatidylglycerophosphatase and protein-tyrosine phosphatase dephosphorylates PGP to form phosphatidylglycerol (PG). Last, cardiolipin synthase catalyzes the synthesis of cardiolipin by transferring a phosphatidyl group from a second CDP-diacylglycerol to PG. It requires a divalent metal cation cofactor. Newly synthesized cardiolipins undergo remodeling, a process carried out by the enzyme tafazzin. A mutated tafazzin gene disrupts this post-synthetic remodeling and causes Barth syndrome (BTHS), an X-linked human disease (PMID: 16973164). BTHS patients seem to lack acyl specificity and consequently, many potential cardiolipin species can exist (PMID: 16226238).

Reactions and transport:
1. NADH + Dihydroxyacetone phosphate + Hydrogen Ion => NAD + Glycerol 3-phosphate; catalyst: Glycerol-3-phosphate dehydrogenase [NAD(+)], cytoplasmic (GPD1)
2. Isododecanoyl-CoA + Glycerol 3-phosphate => Coenzyme A + LPA(i-12:0/0:0); catalyst: Glycerol-3-phosphate acyltransferase 1, mitochondrial (GPAM)
3. LPA(i-12:0/0:0) + Isopentadecanoyl-CoA => Coenzyme A + PA(i-12:0/i-15:0); catalyst: 1-acyl-sn-glycerol-3-phosphate acyltransferase epsilon (AGPAT5)
4. Cytidine triphosphate + PA(i-12:0/i-15:0) => Pyrophosphate + CDP-DG(i-12:0/i-15:0); catalyst: Phosphatidate cytidylyltransferase 2 (CDS2); EC 2.7.7.41
5. Glycerol 3-phosphate + CDP-DG(i-12:0/i-15:0) => PGP(i-12:0/i-15:0) + Cytidine monophosphate; catalyst: CDP-diacylglycerol--glycerol-3-phosphate 3-phosphatidyltransferase, mitochondrial (PGS1); EC 2.7.8.5
6. PGP(i-12:0/i-15:0) + Water => PG(i-12:0/i-15:0) + Phosphate; catalyst: Phosphatidylglycerophosphatase and protein-tyrosine phosphatase 1 (PTPMT1)
7. CDP-DG(i-21:0/i-24:0) + PG(i-12:0/i-15:0) => Cytidine monophosphate + CL(i-12:0/i-15:0/i-21:0/i-24:0); catalyst: Cardiolipin synthase (CRLS1)

Linked pathways:
Glycolysis via Dihydroxyacetone phosphate

Proteins:
Phosphatidate cytidylyltransferase 2 (CDS2, O95674); Cardiolipin synthase (CRLS1, Q9UJA2); CDP-diacylglycerol--glycerol-3-phosphate 3-phosphatidyltransferase, mitochondrial (PGS1, Q32NB8); Glycerol-3-phosphate acyltransferase 1, mitochondrial (GPAM, Q9HCL2); Glycerol-3-phosphate dehydrogenase [NAD(+)], cytoplasmic (GPD1, P21695); Phosphatidylglycerophosphatase and protein-tyrosine phosphatase 1 (PTPMT1, Q8WUK0); 1-acyl-sn-glycerol-3-phosphate acyltransferase epsilon (AGPAT5, Q9NUQ2)

Metabolites:
CDP-DG(i-12:0/i-15:0); CDP-DG(i-21:0/i-24:0); CL(i-12:0/i-15:0/i-21:0/i-24:0); Coenzyme A; Cytidine monophosphate; Cytidine triphosphate; Dihydroxyacetone phosphate; Glycerol 3-phosphate; Hydrogen Ion; Isododecanoyl-CoA; Isopentadecanoyl-CoA; LPA(i-12:0/0:0); NAD; NADH; PA(i-12:0/i-15:0); PG(i-12:0/i-15:0); PGP(i-12:0/i-15:0); Phosphate; Pyrophosphate; Water

References:
PMID 16678169, PMID 21173190, PMID 22409430, PMID 18238778, PMID 16460752, PMID 24549054, PMID 7772607, PMID 14702039, PMID 17974005